One subsystem of 571.376 (emmamglass/ProbioticsAndWomensHealth), a genome-scale metabolic model of Klebsiella oxytoca: 4 reactions and 7 genes.
The model file names no subsystems; reactions are grouped by the subsystem or pathway that their identifiers have in BiGG, VMH, KEGG or MetaCyc, so a group may be only a fragment of its pathway.
The model names genes by KEGG entries, such as koc:AB185_15455. These are probably homologs, not this organism's own genes.

1. 7-methyl-3-oxo-6-octenoyl-CoA:acetyl-CoA C-acyltransferase, EC 2.3.1.-, 2.3.1.16
   7-Methyl-3-oxo-6-octenoyl-CoA + CoA <-> 5-Methylhex-4-enoyl-CoA + Acetyl-CoA  (cytosol)
   Genes: koc:AB185_15455 or koc:AB185_20100 or kox:KOX_07830

2. 3-methylcrotonyl-CoA:acetyl-CoA C-acyltransferase, EC 2.3.1.-, 2.3.1.16
   5-Methyl-3-oxo-4-hexenoyl-CoA + CoA <-> Dimethylacryloyl-CoA + Acetyl-CoA  (cytosol)
   Genes: koc:AB185_15455 or koc:AB185_20100 or kox:KOX_07830

3. 3-hydroxy-5-methylhex-4-enoyl-CoA hydro-lyase, EC 4.2.1.-, 4.2.1.17
   (2E)-5-Methylhexa-2,4-dienoyl-CoA + H2O <-> 3-Hydroxy-5-methylhex-4-enoyl-CoA  (cytosol)
   Genes: kpr:KPR_0289 or kox:KOX_19445 or kll:BJF97_01155 or kok:KONIH1_20865

4. 3-hydroxy-5-methylhex-4-enoyl-CoA:NAD+ oxidoreductase, EC 1.1.1.35
   3-Hydroxy-5-methylhex-4-enoyl-CoA + NAD <-> 5-Methyl-3-oxo-4-hexenoyl-CoA + NADH + H+  (cytosol)
   Genes: kpr:KPR_0289 or kll:BJF97_01155 or kok:KONIH1_20865

Genes: koc:AB185_15455, koc:AB185_20100, kox:KOX_07830, kpr:KPR_0289, kll:BJF97_01155, kok:KONIH1_20865, kox:KOX_19445

Subsystem: Geraniol degradation